AGORA2 Escherichia coli P0305260 5: Lipopolysaccharide biosynthesis
Organism: Escherichia coli P0305260 5
30 reactions and 20 genes.

reaction | equation | compartment | EC | gene rule | PMID
3-deoxy-D-manno-octulosonic-acid 8-phosphate synthease, reversible | D-Arabinose 5-phosphate + Water + Phosphoenolpyruvate <=> 3-Deoxy-D-manno-octulosonate 8-phosphate + hydrogenphosphate | cytosol | 2.5.1.55 | ECP03052605_RS06900 | -
3-deoxy-manno-octulosonate-8-phosphatase | Water + 3-Deoxy-D-manno-octulosonate 8-phosphate => 3-Deoxy-D-manno-2-octulosonate + hydrogenphosphate | cytosol | 3.1.3.45 | ECP03052605_RS17120 | -
3-deoxy-manno-octulosonate cytidylyltransferase | CTP + 3-Deoxy-D-manno-2-octulosonate => CMP-3-deoxy-D-manno-octulosonate + Diphosphate | cytosol | 2.7.7.38 | ECP03052605_RS05150 | -
3-deoxy-D-manno-octulosonic acid transferase | CMP-3-deoxy-D-manno-octulosonate + KDO-lipid IV(A) <=> CMP + proton + KDO(2)-lipid IV(A) | cytosol | 2.4.99.13 | - | -
Endotoxin Synthesis (lauroyl transferase) | Dodecanoyl-ACP (n-C12:0ACP) + KDO(2)-lipid IV(A) => acyl carrier protein + KDO(2)-lipid IV(A) with laurate | cytosol | 2.3.1.- | ECP03052605_RS06180 or ECP03052605_RS10170 or ECP03052605_RS13040 | -
Endotoxin Synthesis (myristoyl transferase) | KDO(2)-lipid IV(A) with laurate + Myristoyl-ACP (n-C14:0ACP) => acyl carrier protein + KDO(2)-lipid (A) | cytosol | 2.3.1.- | - | -
heptosyltransferase I (LPS core synthesis) | ADP-L-glycero-D-manno-heptose + KDO(2)-lipid (A) => ADP + proton + heptosyl-kdo2-lipidA | cytosol | 2.4.1.- | ECP03052605_RS19300 | -
heptosyltransferase II (LPS core synthesis) | ADP-L-glycero-D-manno-heptose + heptosyl-kdo2-lipidA => ADP + proton + heptosyl-heptosyl-kdo2-lipidA | cytosol | 2.4.1.- | ECP03052605_RS19295 | -
LPS heptose kinase I (LPS core synthesis) | ATP + heptosyl-heptosyl-kdo2-lipidA => ADP + proton + phospho-heptosyl-heptosyl-kdo2-lipidA | cytosol | 2.7.1.166 | ECP03052605_RS19335 | -
heptosyltransferase III (LPS core synthesis) | ADP-L-glycero-D-manno-heptose + phospho-heptosyl-heptosyl-kdo2-lipidA => ADP + proton + heptosyl-phospho-heptosyl-heptosyl-kdo2-lipidA | cytosol | 2.4.1.- | ECP03052605_RS19345 | -
LPS heptose kinase II (LPS core synthesis) | ATP + heptosyl-phospho-heptosyl-heptosyl-kdo2-lipidA => ADP + proton + phospho-heptosyl-phospho-heptosyl-heptosyl-kdo2-lipidA | cytosol | 2.7.1.167 | ECP03052605_RS19320 | -
3-deoxy-D-manno-octulosonic acid transferase III (LPS core biosynthesis) | CMP-3-deoxy-D-manno-octulosonate + phospho-heptosyl-phospho-heptosyl-heptosyl-kdo2-lipidA => CMP + proton + kdo-phospho-heptosyl-phospho-heptosyl-heptosyl-kdo2-lipidA | cytosol | 2.4.99.12 | - | -
rhamnosyltransferase I (LPS core biosynthesis) | dTDP-L-rhamnose + kdo-phospho-heptosyl-phospho-heptosyl-heptosyl-kdo2-lipidA => dTDP + proton + inner core oligosaccharide lipid A (E coli) | cytosol | 2.4.1.- | - | -
glucosyltransferase I (LPS core synthesis) | inner core oligosaccharide lipid A (E coli) + UDPglucose => glucosyl-inner core oligosaccharide lipid A + proton + UDP | cytosol | 2.4.1.- | ECP03052605_RS19340 | -
galactosyltransferase I (LPS core synthesis) | glucosyl-inner core oligosaccharide lipid A + UDPglucose => galactosyl-glucosyl-inner core oligosaccharide lipid A + proton + UDP | cytosol | 2.4.1.- | - | -
glucosyltransferase II (LPS core synthesis) | galactosyl-glucosyl-inner core oligosaccharide lipid A + UDPglucose => glucosyl-galactosyl-glucosyl-inner core oligosaccharide lipid A + proton + UDP | cytosol | 2.4.1.- | - | -
glucosyltransferase III (LPS core synthesis) | glucosyl-galactosyl-glucosyl-inner core oligosaccharide lipid A + UDPglucose => glucosyl-glucosyl-galactosyl-glucosyl-inner core oligosaccharide lipid A + proton + UDP | cytosol | 2.4.1.- | ECP03052605_RS19315 | -
heptosyltransferase IV (LPS core synthesis) | ADP-L-glycero-D-manno-heptose + glucosyl-glucosyl-galactosyl-glucosyl-inner core oligosaccharide lipid A => ADP + core oligosaccharide lipid A + proton | cytosol | 2.4.1.56 | - | -
3-deoxy-D-manno-octulosonic acid transferase | CMP-3-deoxy-D-manno-octulosonate + 2,3,23-Tetrakis(beta-hydroxymyristoyl)-D-glucosaminyl-1,6-beta-D-glucosamine 1,4-bisphosphate => CMP + proton + KDO-lipid IV(A) | cytosol | 2.4.99.12 | - | -
sedoheptulose 7-phosphate isomerase (reversible) | Sedoheptulose 7-phosphate <=> D-Glycero-D-manno-heptose 7-phosphate | cytosol | 5.3.1.- | - | -
D-glycero-D-manno-heptose 7-phosphate kinase | ATP + D-Glycero-D-manno-heptose 7-phosphate => ADP + D-Glycero-D-manno-heptose 1,7-bisphosphate + proton | cytosol | 2.7.1.167, 2.7.7.70 | - | -
D-glycero-D-manno-heptose 1,7-bisphosphate phosphatase | D-Glycero-D-manno-heptose 1,7-bisphosphate + Water => D-Glycero-D-manno-heptose 1-phosphate + hydrogenphosphate | cytosol | 3.1.3.82, 3.1.3.83 | ECP03052605_RS00960 | -
D-glycero-D-manno-hepose 1-phosphate adenyltransferase | ATP + D-Glycero-D-manno-heptose 1-phosphate + proton => ADP-D-glycero-D-manno-heptose + Diphosphate | cytosol | 2.7.1.167, 2.7.7.70 | - | -
ADP-D-glycero-D-manno-heptose epimerase | ADP-D-glycero-D-manno-heptose => ADP-L-glycero-D-manno-heptose | cytosol | 5.1.3.20 | ECP03052605_RS19290 | -
dTDP-4-dehydrorhamnose reductase, reversible | dTDP-4-dehydro-6-deoxy-L-mannose(2-) + proton + Nicotinamide adenine dinucleotide phosphate - reduced <=> dTDP-L-rhamnose + Nicotinamide adenine dinucleotide phosphate | cytosol | 1.1.1.133 | - | -
UDP-3-O-acetylglucosamine deacetylase | Water + UDP-3-O-(3-hydroxytetradecanoyl)-N-acetylglucosamine => Acetate + UDP-3-O-(3-hydroxytetradecanoyl)-D-glucosamine | cytosol | 3.5.1.108 | ECP03052605_RS00435 | -
UDP-3-O-(3-hydroxymyristoyl)glucosamine acyltransferase | (R)-3-Hydroxytetradecanoyl-[acyl-carrier protein] + UDP-3-O-(3-hydroxytetradecanoyl)-D-glucosamine => acyl carrier protein + proton + UDP-2,3-bis(3-hydroxytetradecanoyl)glucosamine | cytosol | 2.3.1.191 | ECP03052605_RS00850 | -
Lipid A disaccaride synthase | 2,3-Bis(3-hydroxytetradecanoyl)-beta-D-glucosaminyl 1-phosphate + UDP-2,3-bis(3-hydroxytetradecanoyl)glucosamine => proton + Lipid A Disaccharide + UDP | cytosol | 2.4.1.182 | ECP03052605_RS00865 | -
Tetraacyldisaccharide 4kinase | ATP + Lipid A Disaccharide => ADP + proton + 2,3,23-Tetrakis(beta-hydroxymyristoyl)-D-glucosaminyl-1,6-beta-D-glucosamine 1,4-bisphosphate | cytosol | 2.7.1.130 | ECP03052605_RS05135 | -
UDP-sugar hydrolase | Water + UDP-2,3-bis(3-hydroxytetradecanoyl)glucosamine => 2 proton + 2,3-Bis(3-hydroxytetradecanoyl)-beta-D-glucosaminyl 1-phosphate + UMP | cytosol | 3.6.1.45 | ECP03052605_RS03045 | -

Genes: ECP03052605_RS19290, ECP03052605_RS06180, ECP03052605_RS10170, ECP03052605_RS13040, ECP03052605_RS19340, ECP03052605_RS19315, ECP03052605_RS00960, ECP03052605_RS19335, ECP03052605_RS19320, ECP03052605_RS19300, ECP03052605_RS19295, ECP03052605_RS19345, ECP03052605_RS05150, ECP03052605_RS17120, ECP03052605_RS06900, ECP03052605_RS00865, ECP03052605_RS05135, ECP03052605_RS00850, ECP03052605_RS00435, ECP03052605_RS03045